PWY-5386-1 in an organism or community that the file does not name
Subsystem of C_beijerinckii_13821 (DriesClose/Validation-PaRMMoSaHN), a genome-scale metabolic model of an organism or community that the file does not name. It holds 4 reactions and 3 genes.

1. (R)-S-Lactoylglutathione hydrolase (rxn01274_c0), EC 3.1.2.6, 3.1.2.8
   H2O + (R)-S-Lactoylglutathione -> H+ + D-Lactate + GSH  (cytosol)
   Genes: EGBHEG_21610

2. (R)-S-Lactoylglutathione methylglyoxal-lyase (isomerizing) (rxn01834_c0), EC 4.4.1.5
   (R)-S-Lactoylglutathione <-> 2-Oxopropanal + GSH  (cytosol)

3. (R)-Lactate:ferricytochrome-c 2-oxidoreductase (rxn00146_c0), EC 1.1.2.4
   2 Cytochrome c3+ + D-Lactate -> 2 H+ + Pyruvate + 2 Cytochrome c2+  (cytosol)
   Genes: EGBHEG_05730 or EGBHEG_23600

4. S-(2-Hydroxyacyl)glutathione hydrolase (rxn06584_c0), EC 3.1.2.6, 3.1.2.8
   H2O + S-(2-Hydroxyacyl)glutathione -> GSH + 2-Hydroxy carboxylate  (cytosol)
   Genes: EGBHEG_21610

Genes: EGBHEG_05730, EGBHEG_23600, EGBHEG_21610